One subsystem of Path2Models BMID000000141057, a genome-scale metabolic model of Clostridium saccharolyticum (strain ATCC 35040 / DSM 2544 / NRCC 2533 / WM1): 11 reactions and 24 genes.
The model assigns no subsystems; reactions are grouped by the KEGG pathway of their KEGG reaction, so a group may be only a fragment of its pathway. Arrows are two-way because the pipeline did not curate directions.

1. ATP:(R)-glycerate 3-phosphotransferase, EC 2.7.1.31
   H(+) + 3-phospho-D-glycerate + ADP <=> D-glycerate + ATP  (intracellular)
   Genes: Closa_2554 or MetaCyc_GHTP_2618_MONOMER
   KEGG R01514

2. UDPglucose:1,2-diacylglycerol 3-D-glucosyltransferase, EC 2.4.1.157
   H(+) + UDP + 3-D-Glucosyl-1,2-diacylglycerol <=> UDP-D-glucose(2-) + 1,2-diacyl-sn-glycerol  (intracellular)
   Genes: Closa_1452
   KEGG R02689

3. ATP:1,2-diacylglycerol 3-phosphotransferase, EC 2.7.1.107
   H(+) + a 1,2-diacylglycerol-3-phosphate + ADP <=> ATP + 1,2-diacyl-sn-glycerol  (intracellular)
   Genes: MetaCyc_GHTP_1342_MONOMER or MetaCyc_GHTP_2553_MONOMER
   KEGG R02240

4. acyl-CoA:1-acyl-sn-glycerol-3-phosphate 2-O-acyltransferase, EC 2.3.1.51
   a 1,2-diacylglycerol-3-phosphate + CoA <=> 1-acyl-sn-glycerol 3-phosphate + acyl-CoA  (intracellular)
   Genes: Closa_0016 or Closa_0448 or MetaCyc_GHTP_471_MONOMER
   KEGG R02241

5. acyl-CoA:sn-glycerol-3-phosphate 1-O-acyltransferase, EC 2.3.1.15
   CoA + 1-acyl-sn-glycerol 3-phosphate <=> acyl-CoA + sn-glycerol 3-phosphate(2-)  (intracellular)
   Genes: Closa_1917 or Closa_2096 or MetaCyc_GHTP_2155_MONOMER
   KEGG R00851

6. ATP:glycerol 3-phosphotransferase, EC 2.7.1.30
   H(+) + sn-glycerol 3-phosphate(2-) + ADP <=> ATP + alditol  (intracellular)
   Genes: Closa_3085 or Closa_4104 or MetaCyc_GHTP_3152_MONOMER or MetaCyc_GHTP_4188_MONOMER
   KEGG R00847

7. glycerol:NAD+ 2-oxidoreductase, EC 1.1.1.1, 1.1.1.14, 1.1.1.287, 1.1.1.6, 1.1.99.22
   H(+) + NADH(2-) + glycerone <=> NAD(+) + alditol  (intracellular)
   Genes: Closa_0217
   KEGG R01034

8. glycerol:NADP+ 2-oxidoreductase (glycerone-forming), EC 1.1.1.-, 1.1.1.156
   H(+) + glycerone + NADPH <=> NADP(+) + alditol  (intracellular)
   Genes: Closa_0217
   KEGG R01039

9. sn-glycerol-3-phosphate phosphohydrolase, EC 3.1.3.21
   H2O + sn-glycerol 3-phosphate(2-) <=> alditol + phosphate  (intracellular)
   Genes: Closa_3085 or Closa_4104
   KEGG R00841

10. ATP:glycerone phosphotransferase, EC 2.7.1.29
   H(+) + ADP + glycerone phosphate <=> ATP + glycerone  (intracellular)
   Genes: Closa_1831 or Closa_1832 or Closa_1990 or Closa_1991 or MetaCyc_GHTP_1885_MONOMER or MetaCyc_GHTP_2049_MONOMER
   KEGG R01011

11. Digalactosyl-diacylglycerol galactohydrolase, EC 3.2.1.22
   3-[alpha-D-galactosyl-(1->6)-beta-D-galactosyl]-1,2-diacyl-sn-glycerol + H2O <=> D-galactopyranose + 1,2-diacyl-3-beta-D-galactosyl-sn-glycerol  (intracellular)
   Genes: Closa_0319 or Closa_4210
   KEGG R04470

Subsystem: Glycerolipid metabolism